met_ana (SBRG/MetPath): Nucleotide Salvage Pathway
Organism: Escherichia coli str. K-12 substr. MG1655
140 reactions and 78 genes.

1. 2',3'-cyclic-nucleotide phosphodiesterase (UMP) (periplasm) (23PDE2pp), EC 3.1.4.16
   2',3'-Cyclic UMP + H2O -> 3'-UMP + H+  (periplasm)
   Genes: cpdB [b4213]

2. 3'-nucleotidase (UMP) (periplasm) (3NTD2pp), EC 3.1.3.6
   3'-UMP + H2O -> Phosphate + Uridine  (periplasm)
   Genes: cpdB [b4213]

3. 2',3'-cyclic-nucleotide phosphodiesterase (CMP) (periplasm) (23PDE4pp), EC 3.1.4.16
   2',3'-Cyclic CMP + H2O -> 3'-cmp + H+  (periplasm)
   Genes: cpdB [b4213]

4. 3'-nucleotidase (CMP) (periplasm) (3NTD4pp), EC 3.1.3.6
   3'-cmp + H2O -> Cytidine + Phosphate  (periplasm)
   Genes: cpdB [b4213]

5. 2',3'-cyclic-nucleotide phosphodiesterase (AMP) (periplasm) (23PDE7pp), EC 3.1.4.16
   2',3'-Cyclic AMP + H2O -> 3'-AMP + H+  (periplasm)
   Genes: cpdB [b4213]

6. 3'-nucleotidase (AMP) (periplasm) (3NTD7pp), EC 3.1.3.6
   3'-AMP + H2O -> Adenosine + Phosphate  (periplasm)
   Genes: cpdB [b4213]

7. 2',3'-cyclic-nucleotide phosphodiesterase (GMP) (periplasm) (23PDE9pp), EC 3.1.4.16
   2',3'-Cyclic GMP + H2O -> 3'-GMP + H+  (periplasm)
   Genes: cpdB [b4213]

8. 3'-nucleotidase (GMP) (periplasm) (3NTD9pp), EC 3.1.3.6
   3'-GMP + H2O -> Guanosine + Phosphate  (periplasm)
   Genes: cpdB [b4213]

9. Adenylate kinase (ADK1), EC 2.7.4.3
   AMP + ATP <-> 2 ADP  (cytosol)
   Genes: adk [b0474]

10. Adentylate kinase (GTP) (ADK3), EC 2.7.4.10, 2.7.4.4
   AMP + GTP <-> ADP + GDP  (cytosol)
   Genes: adk [b0474]

11. Adenylate cyclase (ADNCYC), EC 4.6.1.1
   ATP -> CAMP + Diphosphate  (cytosol)
   Genes: cyaA [b3806]

12. 3',5'-cyclic-nucleotide phosphodiesterase (PDE1), EC 3.1.4.17, 3.1.4.53
   CAMP + H2O -> AMP + H+  (cytosol)
   Genes: dosP [b1489]

13. ADPribose diphosphatase (ADPRDP), EC 3.6.1.13
   ADPribose + H2O -> AMP + 2 H+ + Alpha-D-Ribose 5-phosphate  (cytosol)
   Genes: nudE [b3397] or nudF [b3034]

14. AMP nucleosidase (AMPN), EC 3.2.2.4
   AMP + H2O -> Adenine + Alpha-D-Ribose 5-phosphate  (cytosol)
   Genes: amn [b1982]

15. Adenine deaminase (ADD), EC 3.5.4.2
   Adenine + H+ + H2O -> Hypoxanthine + Ammonium  (cytosol)
   Genes: adeD [b3665]

16. Hypoxanthine dehydrogenase (HXAND), EC 1.17.1.4
   H2O + Hypoxanthine + NAD+ -> H+ + NADH + Xanthine  (cytosol)
   Genes: xdhA [b2866] and xdhB [b2867] and xdhC [b2868]

17. Purine-nucleoside phosphorylase (Xanthosine) (PUNP7), EC 2.4.2.-, 2.4.2.1
   Phosphate + Xanthosine <-> Alpha-D-Ribose 1-phosphate + Xanthine  (cytosol)
   Genes: xapA [b2407]

18. Purine-nucleoside phosphorylase (Adenosine) (PUNP1), EC 2.4.2.1
   Adenosine + Phosphate <-> Adenine + Alpha-D-Ribose 1-phosphate  (cytosol)
   Genes: deoD [b4384]

19. Adenine phosphoribosyltransferase (ADPT), EC 2.4.2.7, 2.4.2.8
   Adenine + 5-Phospho-alpha-D-ribose 1-diphosphate -> AMP + Diphosphate  (cytosol)
   Genes: apt [b0469]

20. Purine-nucleoside phosphorylase (Deoxyadenosine) (PUNP2), EC 2.4.2.1
   Deoxyadenosine + Phosphate <-> 2-Deoxy-D-ribose 1-phosphate + Adenine  (cytosol)
   Genes: deoD [b4384]

21. Deoxyuridine phosphorylase (DURIPP), EC 2.4.2.1, 2.4.2.2, 2.4.2.3
   Deoxyuridine + Phosphate <-> 2-Deoxy-D-ribose 1-phosphate + Uracil  (cytosol)
   Genes: deoA [b4382] or deoD [b4384]

22. Purine-nucleoside phosphorylase (Deoxyguanosine) (PUNP4), EC 2.4.2.1, 2.4.2.4
   Deoxyguanosine + Phosphate <-> 2-Deoxy-D-ribose 1-phosphate + Guanine  (cytosol)
   Genes: xapA [b2407] or deoD [b4384]

23. Purine-nucleoside phosphorylase (Deoxyinosine) (PUNP6), EC 2.4.2.1, 2.4.2.4
   Deoxyinosine + Phosphate <-> 2-Deoxy-D-ribose 1-phosphate + Hypoxanthine  (cytosol)
   Genes: xapA [b2407] or deoD [b4384]

24. Thymidine phosphorylase (TMDPP), EC 2.4.2.2, 2.4.2.4
   Phosphate + Thymidine <-> 2-Deoxy-D-ribose 1-phosphate + Thymine  (cytosol)
   Genes: deoA [b4382]

25. Hypoxanthine phosphoribosyltransferase (Hypoxanthine) (HXPRT), EC 2.4.2.8
   Hypoxanthine + 5-Phospho-alpha-D-ribose 1-diphosphate -> IMP + Diphosphate  (cytosol)
   Genes: gpt [b0238] or hpt [b0125]

26. 5'-nucleotidase (IMP) (NTD11), EC 3.1.3.5, 3.1.3.99
   H2O + IMP -> Inosine + Phosphate  (cytosol)
   Genes: umpG [b2744]

27. Inosine hydrolase (INSH), EC 3.2.2.1, 3.2.2.2, 3.2.2.8
   H2O + Inosine -> Hypoxanthine + D-Ribose  (cytosol)
   Genes: rihC [b0030]

28. Purine-nucleoside phosphorylase (Inosine) (PUNP5), EC 2.4.2.1, 2.4.2.15
   Inosine + Phosphate <-> Hypoxanthine + Alpha-D-Ribose 1-phosphate  (cytosol)
   Genes: xapA [b2407] or deoD [b4384]

29. Purine-nucleoside phosphorylase (Guanosine) (PUNP3), EC 2.4.2.1, 2.4.2.15
   Guanosine + Phosphate <-> Guanine + Alpha-D-Ribose 1-phosphate  (cytosol)
   Genes: xapA [b2407] or deoD [b4384]

30. Guanine deaminase (GUAD), EC 3.5.4.3
   Guanine + H+ + H2O -> Ammonium + Xanthine  (cytosol)
   Genes: guaD [b2883]

31. Xanthine dehydrogenase (XAND), EC 1.17.1.4
   H2O + NAD+ + Xanthine -> H+ + NADH + Urate  (cytosol)
   Genes: xdhA [b2866] and xdhB [b2867] and xdhC [b2868]

32. Xanthine phosphoribosyltransferase (XPPT), EC 2.4.2.22, 2.4.2.8
   5-Phospho-alpha-D-ribose 1-diphosphate + Xanthine -> Diphosphate + Xanthosine 5'-phosphate  (cytosol)
   Genes: gpt [b0238]

33. 5'-nucleotidase (XMP) (NTD10), EC 3.1.3.5
   H2O + Xanthosine 5'-phosphate -> Phosphate + Xanthosine  (cytosol)
   Genes: umpG [b2744]

34. Xanthosine hydrolase (XTSNH), EC 3.2.2.1
   H2O + Xanthosine -> D-Ribose + Xanthine  (cytosol)
   Genes: rihC [b0030]

35. Guanine phosphoribosyltransferase (GUAPRT), EC 2.4.2.22, 2.4.2.7, 2.4.2.8
   Guanine + 5-Phospho-alpha-D-ribose 1-diphosphate -> GMP + Diphosphate  (cytosol)
   Genes: gpt [b0238] or hpt [b0125]

36. Guanylate kinase (GMP:ATP) (GK1), EC 2.7.4.8
   ATP + GMP <-> ADP + GDP  (cytosol)
   Genes: gmk [b3648]

37. 5'-nucleotidase (GMP) (NTD9), EC 3.1.3.5
   GMP + H2O -> Guanosine + Phosphate  (cytosol)
   Genes: umpG [b2744]

38. Guanosine kinase (GSNK), EC 2.7.1.73
   ATP + Guanosine -> ADP + GMP + H+  (cytosol)
   Genes: gsk [b0477]

39. Pyrimidine-nucleoside phosphorylase (uracil) (PYNP2r), EC 2.4.2.2, 2.4.2.3
   Phosphate + Uridine <-> Alpha-D-Ribose 1-phosphate + Uracil  (cytosol)
   Genes: udp [b3831]

40. Dihydrouracil dehydrogenase (NAD) (DURADx), EC 1.3.1.1
   5,6-dihydrouracil + NAD+ <-> H+ + NADH + Uracil  (cytosol)
   Genes: preA [b2147] and preT [b2146]

41. Pyrimidine oxygenase (PYROX)
   H+ + NADH + O2 + Uracil -> NAD+ + Ureidoacrylate peracid  (cytosol)
   Genes: rutA [b1012] and rutF [b1007]

42. Peroxyureidoacrylate hydrolase (URACPAH), EC 3.5.1.110
   H2O + Ureidoacrylate peracid -> Carbamate + H+ + Peroxyaminoacrylate  (cytosol)
   Genes: rutB [b1011]

43. Carbamate deaminase (CBMD), EC 3.5.1.110, 4.2.1.104
   Carbamate + 2 H+ -> CO2 + Ammonium  (cytosol)
   Genes: none (spontaneous)

44. Peroxyaminoacrylate reductase (POAACR)
   NADH + Peroxyaminoacrylate -> 3-Aminoacrylate + H2O + NAD+  (cytosol)
   Genes: rutC [b1010]

45. 3-aminoacrylate hydrolase (3AMACHYD), EC 3.5.1.-
   3-Aminoacrylate + H+ + H2O -> Malonate semialdehyde + Ammonium  (cytosol)
   Genes: rutD [b1009]

46. Malonic semialdehyde reductase (MSAR), EC 1.1.1.-, 1.1.1.298
   H+ + Malonate semialdehyde + NADPH -> 3-Hydroxypropanoate + NADP+  (cytosol)
   Genes: rutE [b1008] or ydfG [b1539]

47. Uracil phosphoribosyltransferase (UPPRT), EC 2.4.2.9
   5-Phospho-alpha-D-ribose 1-diphosphate + Uracil -> Diphosphate + UMP  (cytosol)
   Genes: upp [b2498]

48. 5'-nucleotidase (UMP) (NTD2), EC 3.1.3.5
   H2O + UMP -> Phosphate + Uridine  (cytosol)
   Genes: umpG [b2744] or yjjG [b4374]

49. Uridine kinase (GTP:Uridine) (URIK2), EC 2.7.1.48
   GTP + Uridine -> GDP + H+ + UMP  (cytosol)
   Genes: udk [b2066]

50. UMP kinase (UMPK), EC 2.7.4.14, 2.7.4.22, 2.7.4.4
   ATP + UMP <-> ADP + UDP  (cytosol)
   Genes: cmk [b0910] or pyrH [b0171]

51. Insosine kinase (INSK), EC 2.7.1.73
   ATP + Inosine -> ADP + H+ + IMP  (cytosol)
   Genes: gsk [b0477]

52. Ap4A synthetase (AP4AS), EC 2.7.7
   2 ATP + H+ -> P1,P4-Bis(5'-adenosyl) tetraphosphate + Diphosphate  (cytosol)
   Genes: lysU [b4129]

53. Ap4A hydrolase (AP4AH), EC 3.6.1.41
   P1,P4-Bis(5'-adenosyl) tetraphosphate + H2O -> 2 ADP + 2 H+  (cytosol)
   Genes: apaH [b0049]

54. Ap5A hydrolase (AP5AH), EC 3.6.1.61
   P1,P5-Bis(5'-adenosyl) pentaphosphate + H2O -> ADP + ATP + 2 H+  (cytosol)
   Genes: apaH [b0049]

55. ATP amine hydrolysis (spontaneous) (ATPHs), EC 3.5.4.17, 3.5.4.18
   ATP + H+ + H2O -> ITP + Ammonium  (cytosol)
   Genes: none (spontaneous)

56. Adentylate kinase (ITP) (ADK4)
   AMP + ITP <-> ADP + IDP  (cytosol)
   Genes: adk [b0474]

57. Nucleoside-triphosphatase (ITP) (NTP10), EC 3.6.1, 3.6.1.5
   H2O + ITP -> H+ + IDP + Phosphate  (cytosol)
   Genes: rsgA [b4161] or yjjX [b4394]

58. Nucleoside triphosphate pyrophosphorylase (itp) (NTPP9), EC 3.6.1.-, 3.6.1.8, 3.6.1.9
   H2O + ITP -> H+ + IMP + Diphosphate  (cytosol)
   Genes: rdgB [b2954]

59. CMP nucleosidase (CMPN), EC 3.2.2.10
   CMP + H2O -> Cytosine + Alpha-D-Ribose 5-phosphate  (cytosol)

60. Cytosine deaminase (CSND), EC 3.5.4.1
   Cytosine + H+ + H2O -> Ammonium + Uracil  (cytosol)
   Genes: codA [b0337]

61. Cytidylate kinase (CMP) (CYTK1), EC 2.7.4.14, 2.7.4.25
   ATP + CMP <-> ADP + CDP  (cytosol)
   Genes: cmk [b0910]

62. Nucleoside-diphosphate kinase (ATP:CDP) (NDPK3), EC 2.7.4.6
   ATP + CDP <-> ADP + CTP  (cytosol)
   Genes: ndk [b2518] or adk [b0474]

63. Nucleoside-triphosphatase (CTP) (NTP5), EC 3.6.1.15, 3.6.1.5
   CTP + H2O -> CDP + H+ + Phosphate  (cytosol)
   Genes: rsgA [b4161]

64. Ribonucleoside-diphosphate reductase (CDP) (RNDR3), EC 1.17.4.1
   CDP + Reduced thioredoxin -> DCDP + H2O + Oxidized thioredoxin  (cytosol)
   Genes: ((nrdA [b2234] and nrdB [b2235]) and trxA [b3781]) or ((nrdA [b2234] and nrdB [b2235]) and trxC [b2582])

65. Cytidylate kinase (dCMP) (CYTK2), EC 2.7.4.13, 2.7.4.14, 2.7.4.25
   ATP + DCMP <-> ADP + DCDP  (cytosol)
   Genes: cmk [b0910]

66. Nucleoside-diphosphate kinase (ATP:dCDP) (NDPK7), EC 2.7.4.6
   ATP + DCDP <-> ADP + DCTP  (cytosol)
   Genes: adk [b0474] or ndk [b2518]

67. DCTP deaminase (DCTPD), EC 3.5.4.13
   DCTP + H+ + H2O -> DUTP + Ammonium  (cytosol)
   Genes: dcd [b2065]

68. DUTP diphosphatase (DUTPDP), EC 3.6.1.-, 3.6.1.23, 3.6.1.9
   DUTP + H2O -> DUMP + H+ + Diphosphate  (cytosol)
   Genes: dut [b3640] or nudI [b2251]

69. 5'-nucleotidase (dUMP) (NTD1), EC 3.1.3.5, 3.1.3.89
   DUMP + H2O -> Deoxyuridine + Phosphate  (cytosol)
   Genes: yfbR [b2291] or umpG [b2744] or yjjG [b4374]

70. Deoxyuridine kinase (ATP:Deoxyuridine) (DURIK1), EC 2.7.1.145, 2.7.1.21
   ATP + Deoxyuridine -> ADP + DUMP + H+  (cytosol)
   Genes: tdk [b1238]

71. Thymidylate synthase (TMDS), EC 2.1.1.45
   DUMP + 5,10-Methylenetetrahydrofolate -> 7,8-Dihydrofolate + DTMP  (cytosol)
   Genes: thyA [b2827]

72. DTMP kinase (DTMPK), EC 2.7.4.12, 2.7.4.13, 2.7.4.9
   ATP + DTMP <-> ADP + DTDP  (cytosol)
   Genes: tmk [b1098]

73. Nucleoside-diphosphate kinase (ATP:dTDP) (NDPK4), EC 2.7.4.6
   ATP + DTDP <-> ADP + DTTP  (cytosol)
   Genes: adk [b0474] or ndk [b2518]

74. Nucleoside triphosphate pyrophosphorylase (dttp) (NTPP7), EC 3.6.1.19, 3.6.1.9
   DTTP + H2O -> DTMP + H+ + Diphosphate  (cytosol)
   Genes: mazG [b2781] or nudI [b2251]

75. 5'-nucleotidase (dTMP) (NTD5), EC 3.1.3.35, 3.1.3.5, 3.1.3.89
   DTMP + H2O -> Phosphate + Thymidine  (cytosol)
   Genes: yfbR [b2291] or umpG [b2744] or yjjG [b4374]

76. Thymidine kinase (ATP:thymidine) (TMDK1), EC 2.7.1.145, 2.7.1.21
   ATP + Thymidine -> ADP + DTMP + H+  (cytosol)
   Genes: tdk [b1238]

77. Nucleoside-diphosphate kinase (ATP:dUDP) (NDPK6), EC 2.7.4.6
   ATP + DUDP <-> ADP + DUTP  (cytosol)
   Genes: ndk [b2518] or adk [b0474]

78. Nucleoside triphosphate pyrophosphorylase (dctp) (NTPP3), EC 3.6.1.12, 3.6.1.65, 3.6.1.9
   DCTP + H2O -> DCMP + H+ + Diphosphate  (cytosol)
   Genes: mazG [b2781] or nudI [b2251] or nudG [b1759]

79. 5'-nucleotidase (dCMP) (NTD3), EC 3.1.3.5, 3.1.3.89
   DCMP + H2O -> Deoxycytidine + Phosphate  (cytosol)
   Genes: umpG [b2744] or yfbR [b2291]

80. Deoxycytidine deaminase (DCYTD), EC 3.5.4.5
   Deoxycytidine + H+ + H2O -> Deoxyuridine + Ammonium  (cytosol)
   Genes: cdd [b2143]

81. Ribonucleoside-diphosphate reductase (CDP) (glutaredoxin) (RNDR3b)
   CDP + Glutaredoxin (reduced) -> DCDP + Glutaredoxin (oxidized) + H2O  (cytosol)
   Genes: (grxA [b0849] and (nrdE [b2675] and nrdF [b2676])) or (grxC [b3610] and (nrdE [b2675] and nrdF [b2676])) or (grxD [b1654] and (nrdE [b2675] and nrdF [b2676])) or (grxB [b1064] and (nrdE [b2675] and nrdF [b2676]))

82. Nucleoside triphosphate pyrophosphorylase (ctp) (NTPP4), EC 3.6.1.65, 3.6.1.8, 3.6.1.9
   CTP + H2O -> CMP + H+ + Diphosphate  (cytosol)
   Genes: nudG [b1759] or mazG [b2781]

83. Ribonucleoside-triphosphate reductase (CTP) (flavodoxin) (RNTR3c2)
   CTP + 2 Flavodoxin reduced + 2 H+ -> DCTP + 2 Flavodoxin semi oxidized + H2O  (cytosol)
   Genes: (fldA [b0684] and fpr [b3924] and nrdD [b4238] and nrdG [b4237]) or (fldB [b2895] and fpr [b3924] and nrdD [b4238] and nrdG [b4237]) or (fldA [b0684] and nrdD [b4238]) or (fldB [b2895] and nrdD [b4238])

84. Gp4G hydrolase (GP4GH)
   P1,P4-Bis(5'-guanosyl) tetraphosphate + H2O -> 2 GDP + 2 H+  (cytosol)
   Genes: apaH [b0049]

85. GTP amine hydrolysis (spontaneous) (GTPHs)
   GTP + H+ + H2O -> Ammonium + XTP  (cytosol)
   Genes: none (spontaneous)

86. Nucleoside-triphosphatase (XTP) (NTP12), EC 3.6.1
   H2O + XTP -> H+ + Phosphate + XDP  (cytosol)
   Genes: yjjX [b4394]

87. Nucleoside triphosphate pyrophosphorylase (xtp) (NTPP11), EC 3.6.1.-, 3.6.1.66
   H2O + XTP -> H+ + Diphosphate + Xanthosine 5'-phosphate  (cytosol)
   Genes: rdgB [b2954]

88. Guanylate cyclase (GUACYC), EC 4.6.1.1, 4.6.1.2
   GTP -> 3',5'-Cyclic GMP + Diphosphate  (cytosol)

89. 3',5'-cyclic-nucleotide phosphodiesterase (PDE4), EC 3.1.4.17, 3.1.4.35
   3',5'-Cyclic GMP + H2O -> GMP + H+  (cytosol)
   Genes: dosP [b1489]

90. Nucleoside-diphosphate kinase (ATP:GDP) (NDPK1), EC 2.7.4.6
   ATP + GDP <-> ADP + GTP  (cytosol)
   Genes: adk [b0474] or ndk [b2518]

91. Nucleoside-diphosphate kinase (ATP:UDP) (NDPK2), EC 2.7.4.6
   ATP + UDP <-> ADP + UTP  (cytosol)
   Genes: adk [b0474] or ndk [b2518]

92. Nucleoside triphosphate pyrophosphorylase (utp) (NTPP8), EC 3.6.1.8, 3.6.1.9
   H2O + UTP -> H+ + Diphosphate + UMP  (cytosol)
   Genes: mazG [b2781]

93. Ribonucleoside-triphosphate reductase (UTP) (flavodoxin) (RNTR4c2)
   2 Flavodoxin reduced + 2 H+ + UTP -> DUTP + 2 Flavodoxin semi oxidized + H2O  (cytosol)
   Genes: (fldA [b0684] and fpr [b3924] and nrdD [b4238] and nrdG [b4237]) or (fldB [b2895] and fpr [b3924] and nrdD [b4238] and nrdG [b4237]) or (fldA [b0684] and nrdD [b4238]) or (fldB [b2895] and nrdD [b4238])

94. Nicotinate-nucleotide adenylyltransferase (NNATr), EC 2.7.7.1, 2.7.7.18
   ATP + H+ + Nicotinate D-ribonucleotide <-> Deamino-NAD+ + Diphosphate  (cytosol)
   Genes: nadD [b0639]

95. 5'-nucleotidase (XMP) (NTD10pp), EC 3.1.3.5
   H2O + Xanthosine 5'-phosphate -> Phosphate + Xanthosine  (periplasm)
   Genes: ushA [b0480] or aphA [b4055]

96. 5'-nucleotidase (IMP) (NTD11pp), EC 3.1.3.5, 3.1.3.99
   H2O + IMP -> Inosine + Phosphate  (periplasm)
   Genes: ushA [b0480] or aphA [b4055]

97. 5'-nucleotidase (dIMP) (periplasm) (NTD12pp)
   DIMP + H2O -> Deoxyinosine + Phosphate  (periplasm)
   Genes: ushA [b0480] or aphA [b4055]

98. 5'-nucleotidase (dUMP) (NTD1pp), EC 3.1.3.5, 3.1.3.89
   DUMP + H2O -> Deoxyuridine + Phosphate  (periplasm)
   Genes: ushA [b0480] or aphA [b4055]

99. 5'-nucleotidase (UMP) (NTD2pp), EC 3.1.3.5
   H2O + UMP -> Phosphate + Uridine  (periplasm)
   Genes: ushA [b0480] or aphA [b4055]

100. 5'-nucleotidase (dCMP) (NTD3pp), EC 3.1.3.5, 3.1.3.89
   DCMP + H2O -> Deoxycytidine + Phosphate  (periplasm)
   Genes: ushA [b0480] or aphA [b4055]

101. 5'-nucleotidase (CMP) (NTD4), EC 3.1.3.5, 3.1.3.91
   CMP + H2O -> Cytidine + Phosphate  (cytosol)
   Genes: umpG [b2744]

102. Cytidine deaminase (CYTD), EC 3.5.4.5
   Cytidine + H+ + H2O -> Ammonium + Uridine  (cytosol)
   Genes: cdd [b2143]

103. Cytidine kinase (GTP) (CYTDK2), EC 2.7.1.213, 2.7.1.48
   Cytidine + GTP -> CMP + GDP + H+  (cytosol)
   Genes: udk [b2066]

104. 5'-nucleotidase (CMP) (NTD4pp), EC 3.1.3.5, 3.1.3.91
   CMP + H2O -> Cytidine + Phosphate  (periplasm)
   Genes: ushA [b0480] or aphA [b4055]

105. 5'-nucleotidase (dTMP) (NTD5pp), EC 3.1.3.35, 3.1.3.5, 3.1.3.89
   DTMP + H2O -> Phosphate + Thymidine  (periplasm)
   Genes: ushA [b0480] or aphA [b4055]

106. 5'-nucleotidase (dAMP) (NTD6pp), EC 3.1.3.5, 3.1.3.89
   DAMP + H2O -> Deoxyadenosine + Phosphate  (periplasm)
   Genes: ushA [b0480] or aphA [b4055]

107. 5'-nucleotidase (AMP) (NTD7), EC 3.1.3.5
   AMP + H2O -> Adenosine + Phosphate  (cytosol)
   Genes: umpG [b2744]

108. Adenosine deaminase (ADA), EC 3.5.4.4
   Adenosine + H+ + H2O -> Inosine + Ammonium  (cytosol)
   Genes: add [b1623]

109. Adenosine kinase (ADNK1), EC 2.7.1.20, 2.7.1.74
   Adenosine + ATP -> ADP + AMP + H+  (cytosol)
   Genes: adk [b0474]

110. 5'-nucleotidase (AMP) (NTD7pp), EC 3.1.3.5
   AMP + H2O -> Adenosine + Phosphate  (periplasm)
   Genes: ushA [b0480] or aphA [b4055]

111. 5'-nucleotidase (dGMP) (NTD8pp), EC 3.1.3.5, 3.1.3.89
   DGMP + H2O -> Deoxyguanosine + Phosphate  (periplasm)
   Genes: ushA [b0480] or aphA [b4055]

112. 5'-nucleotidase (GMP) (NTD9pp), EC 3.1.3.5
   GMP + H2O -> Guanosine + Phosphate  (periplasm)
   Genes: ushA [b0480] or aphA [b4055]

113. Nucleoside-triphosphatase (ATP) (NTP1), EC 3.6.1.15, 3.6.1.3, 3.6.1.5
   ATP + H2O -> ADP + H+ + Phosphate  (cytosol)
   Genes: hscC [b0650] or rsgA [b4161]

114. Nucleoside-triphosphatase (GTP) (NTP3), EC 3.6.1.15, 3.6.1.5, 3.6.5.1
   GTP + H2O -> GDP + H+ + Phosphate  (cytosol)
   Genes: rsgA [b4161]

115. Nucleoside-triphosphatase (GTP) (periplasm) (NTP3pp), EC 3.6.1.15, 3.6.1.5, 3.6.5.1
   GTP + H2O -> GDP + H+ + Phosphate  (periplasm)
   Genes: appA [b0980]

116. Nucleoside triphosphate pyrophosphorylase (gtp) (NTPP2), EC 3.6.1.-, 3.6.1.8, 3.6.1.9
   GTP + H2O -> GMP + H+ + Diphosphate  (cytosol)
   Genes: mutT [b0099] or mazG [b2781]

117. Nucleoside triphosphate pyrophosphorylase (atp) (NTPP6), EC 3.6.1.8, 3.6.1.9
   ATP + H2O -> AMP + H+ + Diphosphate  (cytosol)
   Genes: mazG [b2781]

118. Nucleoside triphosphate tripolyhydrolase (NTPTP2)
   GTP + H2O -> Guanosine + Inorganic triphosphate  (cytosol)
   Genes: dgt [b0160]

119. Ribonucleoside-diphosphate reductase (ADP) (RNDR1), EC 1.17.4.1
   ADP + Reduced thioredoxin -> DADP + H2O + Oxidized thioredoxin  (cytosol)
   Genes: ((nrdA [b2234] and nrdB [b2235]) and trxC [b2582]) or ((nrdA [b2234] and nrdB [b2235]) and trxA [b3781])

120. Deoxyadenylate kinase (DADK), EC 2.7.4.11, 2.7.4.13, 2.7.4.3
   ATP + DAMP <-> ADP + DADP  (cytosol)
   Genes: adk [b0474]

121. Nucleoside-diphosphate kinase (ATP:dADP) (NDPK8), EC 2.7.4.6
   ATP + DADP <-> ADP + DATP  (cytosol)
   Genes: adk [b0474] or ndk [b2518]

122. DATP amine hydrolysis (spontaneous) (DATPHs)
   DATP + H+ + H2O -> DITP + Ammonium  (cytosol)
   Genes: none (spontaneous)

123. Nucleoside-triphosphatase (dITP) (NTP11)
   DITP + H2O -> DIDP + H+ + Phosphate  (cytosol)
   Genes: yjjX [b4394]

124. Nucleoside triphosphate pyrophosphorylase (ditp) (NTPP10), EC 3.6.1.-, 3.6.1.66
   DITP + H2O -> DIMP + H+ + Diphosphate  (cytosol)
   Genes: rdgB [b2954]

125. 5'-nucleotidase (dIMP) (NTD12)
   DIMP + H2O -> Deoxyinosine + Phosphate  (cytosol)
   Genes: yfbR [b2291] or umpG [b2744]

126. Nucleoside triphosphate pyrophosphorylase (datp) (NTPP5), EC 3.6.1.19, 3.6.1.9
   DATP + H2O -> DAMP + H+ + Diphosphate  (cytosol)
   Genes: mazG [b2781] or nudB [b1865]

127. 5'-nucleotidase (dAMP) (NTD6), EC 3.1.3.5, 3.1.3.89
   DAMP + H2O -> Deoxyadenosine + Phosphate  (cytosol)
   Genes: yfbR [b2291] or umpG [b2744]

128. Deoxyadenosine deaminase (DADA), EC 3.5.4.4
   Deoxyadenosine + H+ + H2O -> Deoxyinosine + Ammonium  (cytosol)
   Genes: add [b1623]

129. Ribonucleoside-diphosphate reductase (ADP) (glutaredoxin) (RNDR1b)
   ADP + Glutaredoxin (reduced) -> DADP + Glutaredoxin (oxidized) + H2O  (cytosol)
   Genes: (grxB [b1064] and (nrdE [b2675] and nrdF [b2676])) or (grxC [b3610] and (nrdE [b2675] and nrdF [b2676])) or (grxD [b1654] and (nrdE [b2675] and nrdF [b2676])) or (grxA [b0849] and (nrdE [b2675] and nrdF [b2676]))

130. Ribonucleoside-diphosphate reductase (GDP) (RNDR2), EC 1.17.4.1
   GDP + Reduced thioredoxin -> DGDP + H2O + Oxidized thioredoxin  (cytosol)
   Genes: ((nrdA [b2234] and nrdB [b2235]) and trxA [b3781]) or ((nrdA [b2234] and nrdB [b2235]) and trxC [b2582])

131. Deoxyguanylate kinase (dGMP:ATP) (DGK1), EC 2.7.4.12, 2.7.4.13, 2.7.4.8
   ATP + DGMP <-> ADP + DGDP  (cytosol)
   Genes: gmk [b3648]

132. Nucleoside-diphosphate kinase (ATP:dGDP) (NDPK5), EC 2.7.4.6
   ATP + DGDP <-> ADP + DGTP  (cytosol)
   Genes: adk [b0474] or ndk [b2518]

133. Nucleoside triphosphate pyrophosphorylase (dgtp) (NTPP1), EC 3.6.1.-, 3.6.1.19, 3.6.1.9
   DGTP + H2O -> DGMP + H+ + Diphosphate  (cytosol)
   Genes: mutT [b0099] or mazG [b2781]

134. 5'-nucleotidase (dGMP) (NTD8), EC 3.1.3.5, 3.1.3.89
   DGMP + H2O -> Deoxyguanosine + Phosphate  (cytosol)
   Genes: yfbR [b2291] or umpG [b2744]

135. Nucleoside triphosphate tripolyhydrolase (NTPTP1), EC 3.1.5.1
   DGTP + H2O -> Deoxyguanosine + Inorganic triphosphate  (cytosol)
   Genes: dgt [b0160]

136. Ribonucleoside-diphosphate reductase (GDP) (glutaredoxin) (RNDR2b)
   GDP + Glutaredoxin (reduced) -> DGDP + Glutaredoxin (oxidized) + H2O  (cytosol)
   Genes: (grxA [b0849] and (nrdE [b2675] and nrdF [b2676])) or (grxC [b3610] and (nrdE [b2675] and nrdF [b2676])) or (grxB [b1064] and (nrdE [b2675] and nrdF [b2676])) or (grxD [b1654] and (nrdE [b2675] and nrdF [b2676]))

137. Ribonucleoside-diphosphate reductase (UDP) (RNDR4), EC 1.17.4.1
   Reduced thioredoxin + UDP -> DUDP + H2O + Oxidized thioredoxin  (cytosol)
   Genes: ((nrdA [b2234] and nrdB [b2235]) and trxA [b3781]) or ((nrdA [b2234] and nrdB [b2235]) and trxC [b2582])

138. Ribonucleoside-diphosphate reductase (UDP) (glutaredoxin) (RNDR4b)
   Glutaredoxin (reduced) + UDP -> DUDP + Glutaredoxin (oxidized) + H2O  (cytosol)
   Genes: (grxA [b0849] and (nrdE [b2675] and nrdF [b2676])) or (grxB [b1064] and (nrdE [b2675] and nrdF [b2676])) or (grxC [b3610] and (nrdE [b2675] and nrdF [b2676])) or (grxD [b1654] and (nrdE [b2675] and nrdF [b2676]))

139. Ribonucleoside-triphosphate reductase (ATP) (flavodoxin) (RNTR1c2)
   ATP + 2 Flavodoxin reduced + 2 H+ -> DATP + 2 Flavodoxin semi oxidized + H2O  (cytosol)
   Genes: (fldA [b0684] and fpr [b3924] and nrdD [b4238] and nrdG [b4237]) or (fldB [b2895] and fpr [b3924] and nrdD [b4238] and nrdG [b4237]) or (fldA [b0684] and nrdD [b4238]) or (fldB [b2895] and nrdD [b4238])

140. Ribonucleoside-triphosphate reductase (GTP) (flavodoxin) (RNTR2c2)
   2 Flavodoxin reduced + GTP + 2 H+ -> DGTP + 2 Flavodoxin semi oxidized + H2O  (cytosol)
   Genes: (fldA [b0684] and fpr [b3924] and nrdD [b4238] and nrdG [b4237]) or (fldB [b2895] and fpr [b3924] and nrdD [b4238] and nrdG [b4237]) or (fldA [b0684] and nrdD [b4238]) or (fldB [b2895] and nrdD [b4238])

Genes: cpdB, rutD, add, adeD, adk, cyaA, nudE, nudF, apt, amn, apaH, lysU, codA, cdd, udk, cmk, dcd, gmk, tmk, preA, preT, tdk, deoA, deoD, dut, nudI, gsk, guaD, gpt, hpt, xdhA, xdhB, xdhC, rihC, rutE, ydfG, ndk, nadD, yfbR, umpG, yjjG, ushA, aphA, hscC, rsgA, yjjX, appA, mutT, mazG, rdgB, nudG, nudB, dgt, dosP, rutC, xapA, udp, rutA, rutF, nrdA, nrdB, trxC, trxA, grxB, nrdE, nrdF, grxC, grxD, grxA, fldA, fpr, nrdD, nrdG, fldB, thyA, pyrH, upp, rutB